KG1 (YunliEricHsieh/IMIC): Glutathione metabolism
Organism: an organism or community that the file does not name
3 reactions and 6 genes.
The model file names no subsystems; reactions are grouped by the subsystem or pathway that their identifiers have in BiGG, VMH, KEGG or MetaCyc, so a group may be only a fragment of its pathway.

- H2O2 + 2 GSH -> 2 H2O + Oxidized glutathione in the cytosol. Glutathione:hydrogen-peroxide oxidoreductase (EC 1.11.1.9), encoded by gene-HLX43_14815.
- H2O + GSH <-> L-Glutamate + Cys-Gly in the cytosol. glutathione gamma-glutamylaminopeptidase (EC 3.4.19.13, 2.3.2.2), encoded by gene-HLX43_00795.
- H2O + Cys-Gly <-> Glycine + L-Cysteine in the cytosol. L-cysteinylglycine dipeptidase (EC 3.4.11.1, 3.4.13.-, 3.4.11.23, 3.4.11.2, 3.4.13.18), encoded by gene-HLX43_14645 or (gene-HLX43_03595 and gene-HLX43_09050 and gene-HLX43_07575).